E. coli iJR904 (bioasp/meneco-pp): Transport, extracellular
Organism: an organism or community that the file does not name
77 reactions.
The model file names no subsystems; reactions are grouped by the subsystem or pathway that their identifiers have in BiGG, VMH, KEGG or MetaCyc, so a group may be only a fragment of its pathway.

- 4-Aminobutanoate [extraorganism] + H+ [extraorganism] → H+ [cytosol] + 4-Aminobutanoate [cytosol]. ABUTt2, no gene assigned.
- Acetoacetate [extraorganism] + H+ [extraorganism] ⇌ H+ [cytosol] + Acetoacetate [cytosol]. Acetoacetate transport via proton symport, no gene assigned.
- Acetaldehyde [extraorganism] ⇌ Acetaldehyde [cytosol]. Acetaldehyde reversible transport, no gene assigned.
- N-Acetyl-D-mannosamine [extraorganism] + Phosphoenolpyruvate [cytosol] → Pyruvate [cytosol] + N-Acetyl-D-mannosamine 6-phosphate [cytosol]. N-acetyl-D-mannosamine transport via PTS, no gene assigned.
- N-Acetylneuraminate [extraorganism] + H+ [extraorganism] → H+ [cytosol] + N-Acetylneuraminate [cytosol]. N-acetylneuraminate proton symport, no gene assigned.
- Acetate [extraorganism] + H+ [extraorganism] ⇌ Acetate [cytosol] + H+ [cytosol]. Acetate reversible transport via proton symport, no gene assigned.
- Adenine [extraorganism] + H+ [extraorganism] ⇌ H+ [cytosol] + Adenine [cytosol]. ADEt2r, no gene assigned.
- 2-Oxoglutarate [extraorganism] + H+ [extraorganism] ⇌ H+ [cytosol] + 2-Oxoglutarate [cytosol]. 2 oxoglutarate reversible transport via symport, no gene assigned.
- ala-L [extraorganism] + H+ [extraorganism] ⇌ H+ [cytosol] + ala-L [cytosol]. L alanine reversible transport via proton symport, no gene assigned.
- asp-L [extraorganism] + H+ [extraorganism] → H+ [cytosol] + asp-L [cytosol]. ASPt2, no gene assigned.
- asp-L [extraorganism] + 2 H+ [extraorganism] → 2 H+ [cytosol] + asp-L [cytosol]. Aspartate transport via proton symport (2 H), no gene assigned.
- asp-L [extraorganism] + 3 H+ [extraorganism] → 3 H+ [cytosol] + asp-L [cytosol]. L-asparate transport via proton symport (3 H), no gene assigned.
- Butyrate (n-C4:0) [extraorganism] + H+ [extraorganism] ⇌ Butyrate (n-C4:0) [cytosol] + H+ [cytosol]. Butyrate transport via proton symport, reversible, no gene assigned.
- Choline C5H14NO [extraorganism] + H+ [extraorganism] ⇌ Choline C5H14NO [cytosol] + H+ [cytosol]. CHLt2r, no gene assigned.
- CO2 [extraorganism] ⇌ CO2 [cytosol]. CO2 transporter via diffusion, no gene assigned.
- L-Carnitine [extraorganism] + Gamma-butyrobetaine [cytosol] → Gamma-butyrobetaine [extraorganism] + L-Carnitine [cytosol]. Carnitine/butyrobetaine antiporter, no gene assigned.
- Cytidine [extraorganism] + H+ [extraorganism] ⇌ H+ [cytosol] + Cytidine [cytosol]. CYTDt2r, no gene assigned.
- dad-2 [extraorganism] + H+ [extraorganism] → H+ [cytosol] + dad-2 [cytosol]. Deoxyadenosine transport in via proton symport, no gene assigned.
- Meso-2,6-Diaminoheptanedioate [extraorganism] + ATP C10H12N5O13P3 [cytosol] + H2O [cytosol] → ADP C10H12N5O10P2 [cytosol] + H+ [cytosol] + Phosphate [cytosol] + Meso-2,6-Diaminoheptanedioate [cytosol]. M-diaminopimelic acid ABC transport, no gene assigned.
- Deoxycytidine [extraorganism] + H+ [extraorganism] → H+ [cytosol] + Deoxycytidine [cytosol]. Deoxycytidine transport in via proton symport, no gene assigned.
- Deoxyguanosine [extraorganism] + H+ [extraorganism] → H+ [cytosol] + Deoxyguanosine [cytosol]. Deoxyguanosine transport in via proton symport, no gene assigned.
- Deoxyinosine [extraorganism] + H+ [extraorganism] → H+ [cytosol] + Deoxyinosine [cytosol]. Deoxyinosine transport in via proton symport, no gene assigned.
- H+ [extraorganism] + ser-D [extraorganism] ⇌ H+ [cytosol] + ser-D [cytosol]. DSERt2r, no gene assigned.
- Deoxyuridine [extraorganism] + H+ [extraorganism] → H+ [cytosol] + Deoxyuridine [cytosol]. Deoxyuridine transport in via proton symport, no gene assigned.
- H+ [extraorganism] + lac-D [extraorganism] ⇌ H+ [cytosol] + lac-D [cytosol]. D lactate transport via proton symport, no gene assigned.
- Ethanol [extraorganism] + H+ [extraorganism] ⇌ H+ [cytosol] + Ethanol [cytosol]. Ethanol reversible transport via proton symport, no gene assigned.
- Formate [extraorganism] ⇌ Formate [cytosol]. Formate transport via diffusion, no gene assigned.
- D-Fructose [extraorganism] + Phosphoenolpyruvate [cytosol] → Pyruvate [cytosol] + D-Fructose 6-phosphate [cytosol]. Fructose transport via PEP:Pyr PTS (f6p generating), no gene assigned.
- fuc1p-L [extraorganism] + 2 Phosphate [cytosol] → 2 Phosphate [extraorganism] + fuc1p-L [cytosol]. Fucose 1-phosphate transport via phosphate antiport, no gene assigned.
- fuc-L [extraorganism] + H+ [extraorganism] ⇌ H+ [cytosol] + fuc-L [cytosol]. L-fucose transport via proton symport, no gene assigned.
- Fumarate [extraorganism] + 3 H+ [extraorganism] → 3 H+ [cytosol] + Fumarate [cytosol]. Fumarate transport via proton symport (3 H), no gene assigned.
- glc-D [extraorganism] + H+ [extraorganism] → H+ [cytosol] + glc-D [cytosol]. D-glucose transport in via proton symport, no gene assigned.
- D-Glyceraldehyde [extraorganism] ⇌ D-Glyceraldehyde [cytosol]. Glyceraldehyde facilitated diffusion, no gene assigned.
- Glycolate C2H3O3 [extraorganism] + H+ [extraorganism] ⇌ H+ [cytosol] + Glycolate C2H3O3 [cytosol]. Glycolate transport via proton symport, reversible, no gene assigned.
- Glycerol [cytosol] ⇌ Glycerol [extraorganism]. Glycerol transport via channel, no gene assigned.
- Guanosine [extraorganism] + H+ [extraorganism] → H+ [cytosol] + Guanosine [cytosol]. Guanosine transport in via proton symport, no gene assigned.
- Guanine [extraorganism] ⇌ Guanine [cytosol]. Guanine transport, no gene assigned.
- Guanine [extraorganism] + H+ [extraorganism] → H+ [cytosol] + Guanine [cytosol]. GUAt2, no gene assigned.
- H2O [extraorganism] ⇌ H2O [cytosol]. H2O transport via diffusion, no gene assigned.
- Hypoxanthine [extraorganism] ⇌ Hypoxanthine [cytosol]. Hypoxanthine transport, no gene assigned.
- H+ [extraorganism] + idon-L [extraorganism] ⇌ idon-L [cytosol] + H+ [cytosol]. L-idonate transport via proton symport, reversible (EC 3.6.3), no gene assigned.
- H+ [extraorganism] + Indole [extraorganism] ⇌ Indole [cytosol] + H+ [cytosol]. Indole transport via proton symport, reversible, no gene assigned.
- H+ [extraorganism] + Potassium [extraorganism] ⇌ H+ [cytosol] + Potassium [cytosol]. Potassium reversible transport  via proton symport, no gene assigned.
- H+ [extraorganism] + Lactose C12H22O11 [extraorganism] ⇌ H+ [cytosol] + Lactose C12H22O11 [cytosol]. Lactose transport via proton symport, no gene assigned.
- H+ [extraorganism] + lys-L [extraorganism] ⇌ H+ [cytosol] + lys-L [cytosol]. L lysine reversible transport via proton symport, no gene assigned.
- H+ [extraorganism] + lac-L [extraorganism] ⇌ H+ [cytosol] + lac-L [cytosol]. L lactate reversible transport via proton symport, no gene assigned.
- ATP C10H12N5O13P3 [cytosol] + H2O [cytosol] + Maltopentaose [extraorganism] → ADP C10H12N5O10P2 [cytosol] + H+ [cytosol] + Phosphate [cytosol] + Maltopentaose [cytosol]. Maltopentaose transport via ABC system, no gene assigned.
- ATP C10H12N5O13P3 [cytosol] + H2O [cytosol] + Maltotetraose [extraorganism] → ADP C10H12N5O10P2 [cytosol] + H+ [cytosol] + Maltotetraose [cytosol] + Phosphate [cytosol]. Maltotetraose transport via ABC system (EC 3.6.3), no gene assigned.
- 2 H+ [extraorganism] + mal-L [extraorganism] → 2 H+ [cytosol] + mal-L [cytosol]. Malate transport via proton symport (2 H), no gene assigned.
- 3 H+ [extraorganism] + mal-L [extraorganism] → 3 H+ [cytosol] + mal-L [cytosol]. Malate transport via proton symport (3 H), no gene assigned.
- D-Mannose 6-phosphate [extraorganism] + 2 Phosphate [cytosol] → 2 Phosphate [extraorganism] + D-Mannose 6-phosphate [cytosol]. Mannose-6-phosphate transport via phosphate antiport, no gene assigned.
- H+ [extraorganism] + Melibiose C12H22O11 [extraorganism] → H+ [cytosol] + Melibiose C12H22O11 [cytosol]. Melibiose transport in via symport, no gene assigned.
- Nicotinate [extraorganism] → Nicotinate [cytosol]. NACUP, no gene assigned.
- H+ [extraorganism] + Sodium [cytosol] ⇌ H+ [cytosol] + Sodium [extraorganism]. Sodium proton antiporter  HNA is 11, no gene assigned.
- 3 H+ [extraorganism] + 2 Sodium [cytosol] → 3 H+ [cytosol] + 2 Sodium [extraorganism]. Sodium proton antiporter (H:NA is 1.5), no gene assigned.
- Ammonium [extraorganism] ⇌ Ammonium [cytosol]. Ammonia reversible transport, no gene assigned.
- NMN C11H14N2O8P [extraorganism] → NMN C11H14N2O8P [cytosol]. NMN permease, no gene assigned.
- H2O [cytosol] + NMN C11H14N2O8P [extraorganism] → H+ [cytosol] + Alpha-D-Ribose 5-phosphate [cytosol] + Nicotinamide [cytosol]. NMN transport via NMN glycohydrolase (EC 3.2.2.14), no gene assigned.
- O2 [extraorganism] ⇌ O2 [cytosol]. O2 transport  diffusion, no gene assigned.
- H+ [extraorganism] + Phosphate [extraorganism] ⇌ H+ [cytosol] + Phosphate [cytosol]. Phosphate reversible transport via symport, no gene assigned.
- Sodium [extraorganism] + (R)-Pantothenate [extraorganism] → Sodium [cytosol] + (R)-Pantothenate [cytosol]. Pantothenate sodium symporter, no gene assigned.
- H+ [extraorganism] + pro-L [extraorganism] ⇌ pro-L [cytosol] + H+ [cytosol]. L proline reversible transport via proton symport, no gene assigned.
- Sodium [extraorganism] + pro-L [extraorganism] → pro-L [cytosol] + Sodium [cytosol]. Na+/Proline-L symporter, no gene assigned.
- Ornithine [cytosol] + Putrescine [extraorganism] ⇌ Putrescine [cytosol] + Ornithine [extraorganism]. Putrescine/ornithine antiporter, no gene assigned.
- H+ [extraorganism] + Putrescine [extraorganism] ⇌ Putrescine [cytosol] + H+ [cytosol]. PTRCt2r, no gene assigned.
- Sodium [extraorganism] + ser-L [extraorganism] → Sodium [cytosol] + ser-L [cytosol]. L-serine via sodium symport, no gene assigned.
- H+ [extraorganism] + Thymidine C10H14N2O5 [extraorganism] ⇌ Thymidine C10H14N2O5 [cytosol] + H+ [cytosol]. THMDt2r, no gene assigned.
- Sodium [extraorganism] + thr-L [extraorganism] → thr-L [cytosol] + Sodium [cytosol]. L-threonine  via sodium symport, no gene assigned.
- H+ [extraorganism] + Uracil [extraorganism] ⇌ H+ [cytosol] + Uracil [cytosol]. URAt2r, no gene assigned.
- Urea CH4N2O [extraorganism] ⇌ Urea CH4N2O [cytosol]. Urea transport via facilitate diffusion, no gene assigned.
- H+ [extraorganism] + Uridine [extraorganism] → H+ [cytosol] + Uridine [cytosol]. Uridine transport in via proton symport, no gene assigned.
- H+ [extraorganism] + Uridine [extraorganism] ⇌ H+ [cytosol] + Uridine [cytosol]. URIt2r, no gene assigned.
- Xanthine [extraorganism] ⇌ Xanthine [cytosol]. Xanthine reversible transport, no gene assigned.
- H+ [extraorganism] + Xanthosine [extraorganism] ⇌ H+ [cytosol] + Xanthosine [cytosol]. XTSNt2r, no gene assigned.
- Citrate [extraorganism] + Succinate [cytosol] → Succinate [extraorganism] + Citrate [cytosol]. Citrate transport via succinate antiport, no gene assigned.
- 2 H+ [extraorganism] + Succinate [extraorganism] → Succinate [cytosol] + 2 H+ [cytosol]. Succinate transport via proton symport (2 H), no gene assigned.
- 3 H+ [extraorganism] + Succinate [extraorganism] → Succinate [cytosol] + 3 H+ [cytosol]. Succintate transport via proton symport (3 H), no gene assigned.